Phenylpropanoid biosynthesis in an organism or community that the file does not name (part 17 of 19)
Subsystem of cochliobolus_maize_leaf_community (niazchebuet/mazie_CH), a genome-scale metabolic model of an organism or community that the file does not name. It holds 126 reactions and 109 genes.
The model file names no subsystems; reactions are grouped by the subsystem or pathway that their identifiers have in BiGG, VMH, KEGG or MetaCyc, so a group may be only a fragment of its pathway.

82. Donor hydrogen-peroxide oxidoreductase
   Sinapyl Alcohol => Syringyl Lignin  (compartment p)
   Genes: GRMZM2G085967 or GRMZM2G471357 or GRMZM2G085967 or GRMZM2G025441 or GRMZM2G085967 or GRMZM2G442008 or GRMZM2G085967 or GRMZM2G010640 or GRMZM2G085967 or GRMZM2G063435 or GRMZM2G085967 or GRMZM2G089982 or GRMZM2G085967 or GRMZM2G095404 or GRMZM2G085967 or GRMZM2G103342 or GRMZM2G085967 or GRMZM2G136042 or GRMZM2G085967 or GRMZM2G115209 or GRMZM2G085967 or AC205413.4_FG001 or GRMZM2G085967 or AC230013.2_FG002 or GRMZM2G085967 or GRMZM2G023840 or GRMZM2G085967 or GRMZM2G116846 or GRMZM2G085967 or GRMZM2G061230 or GRMZM2G085967 or GRMZM2G103169 or GRMZM2G085967 or GRMZM2G410175 or GRMZM2G085967 or GRMZM2G341934 or GRMZM2G085967 or GRMZM2G150134 or GRMZM2G085967 or GRMZM2G439422 or GRMZM2G085967 or GRMZM2G047456 or GRMZM2G085967 or GRMZM2G116823 or GRMZM2G085967 or GRMZM2G033985 or GRMZM2G085967 or GRMZM2G176085 or GRMZM2G085967 or GRMZM2G177792 or GRMZM2G085967 or GRMZM2G313184 or GRMZM2G085967 or AC197758.3_FG004 or GRMZM2G085967 or AC211164.5_FG004 or GRMZM2G085967 or GRMZM2G085198 or GRMZM2G085967 or GRMZM2G130904 or GRMZM2G085967 or GRMZM2G160327 or GRMZM2G085967 or GRMZM2G448051 or GRMZM2G085967 or GRMZM2G104109 or GRMZM2G471357 or GRMZM2G025441 or GRMZM2G471357 or GRMZM2G442008 or GRMZM2G471357 or GRMZM2G010640 or GRMZM2G471357 or GRMZM2G063435 or GRMZM2G471357 or GRMZM2G089982 or GRMZM2G471357 or GRMZM2G095404 or GRMZM2G471357 or GRMZM2G103342 or GRMZM2G471357 or GRMZM2G136042 or GRMZM2G471357 or GRMZM2G115209 or GRMZM2G471357 or AC205413.4_FG001 or GRMZM2G471357 or AC230013.2_FG002 or GRMZM2G471357 or GRMZM2G023840 or GRMZM2G471357 or GRMZM2G116846 or GRMZM2G471357 or GRMZM2G061230 or GRMZM2G471357 or GRMZM2G103169 or GRMZM2G471357 or GRMZM2G410175 or GRMZM2G471357 or GRMZM2G341934 or GRMZM2G471357 or GRMZM2G150134 or GRMZM2G471357 or GRMZM2G439422 or GRMZM2G471357 or GRMZM2G047456 or GRMZM2G471357 or GRMZM2G116823 or GRMZM2G471357 or GRMZM2G033985 or GRMZM2G471357 or GRMZM2G176085 or GRMZM2G471357 or GRMZM2G177792 or GRMZM2G471357 or GRMZM2G313184 or GRMZM2G471357 or AC197758.3_FG004 or GRMZM2G471357 or AC211164.5_FG004 or GRMZM2G471357 or GRMZM2G085198 or GRMZM2G471357 or GRMZM2G130904 or GRMZM2G471357 or GRMZM2G160327 or GRMZM2G471357 or GRMZM2G448051 or GRMZM2G471357 or GRMZM2G104109 or GRMZM2G025441 or GRMZM2G442008 or GRMZM2G025441 or GRMZM2G010640 or GRMZM2G025441 or GRMZM2G063435 or GRMZM2G025441 or GRMZM2G089982 or GRMZM2G025441 or GRMZM2G095404 or GRMZM2G025441 or GRMZM2G103342 or GRMZM2G025441 or GRMZM2G136042 or GRMZM2G025441 or GRMZM2G115209 or GRMZM2G025441 or AC205413.4_FG001 or GRMZM2G025441 or AC230013.2_FG002 or GRMZM2G025441 or GRMZM2G023840 or GRMZM2G025441 or GRMZM2G116846 or GRMZM2G025441 or GRMZM2G061230 or GRMZM2G025441 or GRMZM2G103169 or GRMZM2G025441 or GRMZM2G410175 or GRMZM2G025441 or GRMZM2G341934 or GRMZM2G025441 or GRMZM2G150134 or GRMZM2G025441 or GRMZM2G439422 or GRMZM2G025441 or GRMZM2G047456 or GRMZM2G025441 or GRMZM2G116823 or GRMZM2G025441 or GRMZM2G033985 or GRMZM2G025441 or GRMZM2G176085 or GRMZM2G025441 or GRMZM2G177792 or GRMZM2G025441 or GRMZM2G313184 or GRMZM2G025441 or AC197758.3_FG004 or GRMZM2G025441 or AC211164.5_FG004 or GRMZM2G025441 or GRMZM2G085198 or GRMZM2G025441 or GRMZM2G130904 or GRMZM2G025441 or GRMZM2G160327 or GRMZM2G025441 or GRMZM2G448051 or GRMZM2G025441 or GRMZM2G104109 or GRMZM2G442008 or GRMZM2G010640 or GRMZM2G442008 or GRMZM2G063435 or GRMZM2G442008 or GRMZM2G089982 or GRMZM2G442008 or GRMZM2G095404 or GRMZM2G442008 or GRMZM2G103342 or GRMZM2G442008 or GRMZM2G136042 or GRMZM2G442008 or GRMZM2G115209 or GRMZM2G442008 or AC205413.4_FG001 or GRMZM2G442008 or AC230013.2_FG002 or GRMZM2G442008 or GRMZM2G023840 or GRMZM2G442008 or GRMZM2G116846 or GRMZM2G442008 or GRMZM2G061230 or GRMZM2G442008 or GRMZM2G103169 or GRMZM2G442008 or GRMZM2G410175 or GRMZM2G442008 or GRMZM2G341934 or GRMZM2G442008 or GRMZM2G150134 or GRMZM2G442008 or GRMZM2G439422 or GRMZM2G442008 or GRMZM2G047456 or GRMZM2G442008 or GRMZM2G116823 or GRMZM2G442008 or GRMZM2G033985 or GRMZM2G442008 or GRMZM2G176085 or GRMZM2G442008 or GRMZM2G177792 or GRMZM2G442008 or GRMZM2G313184 or GRMZM2G442008 or AC197758.3_FG004 or GRMZM2G442008 or AC211164.5_FG004 or GRMZM2G442008 or GRMZM2G085198 or GRMZM2G442008 or GRMZM2G130904 or GRMZM2G442008 or GRMZM2G160327 or GRMZM2G442008 or GRMZM2G448051 or GRMZM2G442008 or GRMZM2G104109 or GRMZM2G010640 or GRMZM2G063435 or GRMZM2G010640 or GRMZM2G089982 or GRMZM2G010640 or GRMZM2G095404 or GRMZM2G010640 or GRMZM2G103342 or GRMZM2G010640 or GRMZM2G136042 or GRMZM2G010640 or GRMZM2G115209 or GRMZM2G010640 or AC205413.4_FG001 or GRMZM2G010640 or AC230013.2_FG002 or GRMZM2G010640 or GRMZM2G023840 or GRMZM2G010640 or GRMZM2G116846 or GRMZM2G010640 or GRMZM2G061230 or GRMZM2G010640 or GRMZM2G103169 or GRMZM2G010640 or GRMZM2G410175 or GRMZM2G010640 or GRMZM2G341934 or GRMZM2G010640 or GRMZM2G150134 or GRMZM2G010640 or GRMZM2G439422 or GRMZM2G010640 or GRMZM2G047456 or GRMZM2G010640 or GRMZM2G116823 or GRMZM2G010640 or GRMZM2G033985 or GRMZM2G010640 or GRMZM2G176085 or GRMZM2G010640 or GRMZM2G177792 or GRMZM2G010640 or GRMZM2G313184 or GRMZM2G010640 or AC197758.3_FG004 or GRMZM2G010640 or AC211164.5_FG004 or GRMZM2G010640 or GRMZM2G085198 or GRMZM2G010640 or GRMZM2G130904 or GRMZM2G010640 or GRMZM2G160327 or GRMZM2G010640 or GRMZM2G448051 or GRMZM2G010640 or GRMZM2G104109 or GRMZM2G063435 or GRMZM2G089982 or GRMZM2G063435 or GRMZM2G095404 or GRMZM2G063435 or GRMZM2G103342 or GRMZM2G063435 or GRMZM2G136042 or GRMZM2G063435 or GRMZM2G115209 or GRMZM2G063435 or AC205413.4_FG001 or GRMZM2G063435 or AC230013.2_FG002 or GRMZM2G063435 or GRMZM2G023840 or GRMZM2G063435 or GRMZM2G116846 or GRMZM2G063435 or GRMZM2G061230 or GRMZM2G063435 or GRMZM2G103169 or GRMZM2G063435 or GRMZM2G410175 or GRMZM2G063435 or GRMZM2G341934 or GRMZM2G063435 or GRMZM2G150134 or GRMZM2G063435 or GRMZM2G439422 or GRMZM2G063435 or GRMZM2G047456 or GRMZM2G063435 or GRMZM2G116823 or GRMZM2G063435 or GRMZM2G033985 or GRMZM2G063435 or GRMZM2G176085 or GRMZM2G063435 or GRMZM2G177792 or GRMZM2G063435 or GRMZM2G313184 or GRMZM2G063435 or AC197758.3_FG004 or GRMZM2G063435 or AC211164.5_FG004 or GRMZM2G063435 or GRMZM2G085198 or GRMZM2G063435 or GRMZM2G130904 or GRMZM2G063435 or GRMZM2G160327 or GRMZM2G063435 or GRMZM2G448051 or GRMZM2G063435 or GRMZM2G104109 or GRMZM2G089982 or GRMZM2G095404 or GRMZM2G089982 or GRMZM2G103342 or GRMZM2G089982 or GRMZM2G136042 or GRMZM2G089982 or GRMZM2G115209 or GRMZM2G089982 or AC205413.4_FG001 or GRMZM2G089982 or AC230013.2_FG002 or GRMZM2G089982 or GRMZM2G023840 or GRMZM2G089982 or GRMZM2G116846 or GRMZM2G089982 or GRMZM2G061230 or GRMZM2G089982 or GRMZM2G103169 or GRMZM2G089982 or GRMZM2G410175 or GRMZM2G089982 or GRMZM2G341934 or GRMZM2G089982 or GRMZM2G150134 or GRMZM2G089982 or GRMZM2G439422 or GRMZM2G089982 or GRMZM2G047456 or GRMZM2G089982 or GRMZM2G116823 or GRMZM2G089982 or GRMZM2G033985 or GRMZM2G089982 or GRMZM2G176085 or GRMZM2G089982 or GRMZM2G177792 or GRMZM2G089982 or GRMZM2G313184 or GRMZM2G089982 or AC197758.3_FG004 or GRMZM2G089982 or AC211164.5_FG004 or GRMZM2G089982 or GRMZM2G085198 or GRMZM2G089982 or GRMZM2G130904 or GRMZM2G089982 or GRMZM2G160327 or GRMZM2G089982 or GRMZM2G448051 or GRMZM2G089982 or GRMZM2G104109 or GRMZM2G095404 or GRMZM2G103342 or GRMZM2G095404 or GRMZM2G136042 or GRMZM2G095404 or GRMZM2G115209 or GRMZM2G095404 or AC205413.4_FG001 or GRMZM2G095404 or AC230013.2_FG002 or GRMZM2G095404 or GRMZM2G023840 or GRMZM2G095404 or GRMZM2G116846 or GRMZM2G095404 or GRMZM2G061230 or GRMZM2G095404 or GRMZM2G103169 or GRMZM2G095404 or GRMZM2G410175 or GRMZM2G095404 or GRMZM2G341934 or GRMZM2G095404 or GRMZM2G150134 or GRMZM2G095404 or GRMZM2G439422 or GRMZM2G095404 or GRMZM2G047456 or GRMZM2G095404 or GRMZM2G116823 or GRMZM2G095404 or GRMZM2G033985 or GRMZM2G095404 or GRMZM2G176085 or GRMZM2G095404 or GRMZM2G177792 or GRMZM2G095404 or GRMZM2G313184 or GRMZM2G095404 or AC197758.3_FG004 or GRMZM2G095404 or AC211164.5_FG004 or GRMZM2G095404 or GRMZM2G085198 or GRMZM2G095404 or GRMZM2G130904 or GRMZM2G095404 or GRMZM2G160327 or GRMZM2G095404 or GRMZM2G448051 or GRMZM2G095404 or GRMZM2G104109 or GRMZM2G103342 or GRMZM2G136042 or GRMZM2G103342 or GRMZM2G115209 or GRMZM2G103342 or AC205413.4_FG001 or GRMZM2G103342 or AC230013.2_FG002 or GRMZM2G103342 or GRMZM2G023840 or GRMZM2G103342 or GRMZM2G116846 or GRMZM2G103342 or GRMZM2G061230 or GRMZM2G103342 or GRMZM2G103169 or GRMZM2G103342 or GRMZM2G410175 or GRMZM2G103342 or GRMZM2G341934 or GRMZM2G103342 or GRMZM2G150134 or GRMZM2G103342 or GRMZM2G439422 or GRMZM2G103342 or GRMZM2G047456 or GRMZM2G103342 or GRMZM2G116823 or GRMZM2G103342 or GRMZM2G033985 or GRMZM2G103342 or GRMZM2G176085 or GRMZM2G103342 or GRMZM2G177792 or GRMZM2G103342 or GRMZM2G313184 or GRMZM2G103342 or AC197758.3_FG004 or GRMZM2G103342 or AC211164.5_FG004 or GRMZM2G103342 or GRMZM2G085198 or GRMZM2G103342 or GRMZM2G130904 or GRMZM2G103342 or GRMZM2G160327 or GRMZM2G103342 or GRMZM2G448051 or GRMZM2G103342 or GRMZM2G104109 or GRMZM2G136042 or GRMZM2G115209 or GRMZM2G136042 or AC205413.4_FG001 or GRMZM2G136042 or AC230013.2_FG002 or GRMZM2G136042 or GRMZM2G023840 or GRMZM2G136042 or GRMZM2G116846 or GRMZM2G136042 or GRMZM2G061230 or GRMZM2G136042 or GRMZM2G103169 or GRMZM2G136042 or GRMZM2G410175 or GRMZM2G136042 or GRMZM2G341934 or GRMZM2G136042 or GRMZM2G150134 or GRMZM2G136042 or GRMZM2G439422 or GRMZM2G136042 or GRMZM2G047456 or GRMZM2G136042 or GRMZM2G116823 or GRMZM2G136042 or GRMZM2G033985 or GRMZM2G136042 or GRMZM2G176085 or GRMZM2G136042 or GRMZM2G177792 or GRMZM2G136042 or GRMZM2G313184 or GRMZM2G136042 or AC197758.3_FG004 or GRMZM2G136042 or AC211164.5_FG004 or GRMZM2G136042 or GRMZM2G085198 or GRMZM2G136042 or GRMZM2G130904 or GRMZM2G136042 or GRMZM2G160327 or GRMZM2G136042 or GRMZM2G448051 or GRMZM2G136042 or GRMZM2G104109 or GRMZM2G115209 or AC205413.4_FG001 or GRMZM2G115209 or AC230013.2_FG002 or GRMZM2G115209 or GRMZM2G023840 or GRMZM2G115209 or GRMZM2G116846 or GRMZM2G115209 or GRMZM2G061230 or GRMZM2G115209 or GRMZM2G103169 or GRMZM2G115209 or GRMZM2G410175 or GRMZM2G115209 or GRMZM2G341934 or GRMZM2G115209 or GRMZM2G150134 or GRMZM2G115209 or GRMZM2G439422 or GRMZM2G115209 or GRMZM2G047456 or GRMZM2G115209 or GRMZM2G116823 or GRMZM2G115209 or GRMZM2G033985 or GRMZM2G115209 or GRMZM2G176085 or GRMZM2G115209 or GRMZM2G177792 or GRMZM2G115209 or GRMZM2G313184 or GRMZM2G115209 or AC197758.3_FG004 or GRMZM2G115209 or AC211164.5_FG004 or GRMZM2G115209 or GRMZM2G085198 or GRMZM2G115209 or GRMZM2G130904 or GRMZM2G115209 or GRMZM2G160327 or GRMZM2G115209 or GRMZM2G448051 or GRMZM2G115209 or GRMZM2G104109 or AC205413.4_FG001 or AC230013.2_FG002 or AC205413.4_FG001 or GRMZM2G023840 or AC205413.4_FG001 or GRMZM2G116846 or AC205413.4_FG001 or GRMZM2G061230 or AC205413.4_FG001 or GRMZM2G103169 or AC205413.4_FG001 or GRMZM2G410175 or AC205413.4_FG001 or GRMZM2G341934 or AC205413.4_FG001 or GRMZM2G150134 or AC205413.4_FG001 or GRMZM2G439422 or AC205413.4_FG001 or GRMZM2G047456 or AC205413.4_FG001 or GRMZM2G116823 or AC205413.4_FG001 or GRMZM2G033985 or AC205413.4_FG001 or GRMZM2G176085 or AC205413.4_FG001 or GRMZM2G177792 or AC205413.4_FG001 or GRMZM2G313184 or AC205413.4_FG001 or AC197758.3_FG004 or AC205413.4_FG001 or AC211164.5_FG004 or AC205413.4_FG001 or GRMZM2G085198 or AC205413.4_FG001 or GRMZM2G130904 or AC205413.4_FG001 or GRMZM2G160327 or AC205413.4_FG001 or GRMZM2G448051 or AC205413.4_FG001 or GRMZM2G104109 or AC230013.2_FG002 or GRMZM2G023840 or AC230013.2_FG002 or GRMZM2G116846 or AC230013.2_FG002 or GRMZM2G061230 or AC230013.2_FG002 or GRMZM2G103169 or AC230013.2_FG002 or GRMZM2G410175 or AC230013.2_FG002 or GRMZM2G341934 or AC230013.2_FG002 or GRMZM2G150134 or AC230013.2_FG002 or GRMZM2G439422 or AC230013.2_FG002 or GRMZM2G047456 or AC230013.2_FG002 or GRMZM2G116823 or AC230013.2_FG002 or GRMZM2G033985 or AC230013.2_FG002 or GRMZM2G176085 or AC230013.2_FG002 or GRMZM2G177792 or AC230013.2_FG002 or GRMZM2G313184 or AC230013.2_FG002 or AC197758.3_FG004 or AC230013.2_FG002 or AC211164.5_FG004 or AC230013.2_FG002 or GRMZM2G085198 or AC230013.2_FG002 or GRMZM2G130904 or AC230013.2_FG002 or GRMZM2G160327 or AC230013.2_FG002 or GRMZM2G448051 or AC230013.2_FG002 or GRMZM2G104109 or GRMZM2G023840 or GRMZM2G116846 or GRMZM2G023840 or GRMZM2G061230 or GRMZM2G023840 or GRMZM2G103169 or GRMZM2G023840 or GRMZM2G410175 or GRMZM2G023840 or GRMZM2G341934 or GRMZM2G023840 or GRMZM2G150134 or GRMZM2G023840 or GRMZM2G439422 or GRMZM2G023840 or GRMZM2G047456 or GRMZM2G023840 or GRMZM2G116823 or GRMZM2G023840 or GRMZM2G033985 or GRMZM2G023840 or GRMZM2G176085 or GRMZM2G023840 or GRMZM2G177792 or GRMZM2G023840 or GRMZM2G313184 or GRMZM2G023840 or AC197758.3_FG004 or GRMZM2G023840 or AC211164.5_FG004 or GRMZM2G023840 or GRMZM2G085198 or GRMZM2G023840 or GRMZM2G130904 or GRMZM2G023840 or GRMZM2G160327 or GRMZM2G023840 or GRMZM2G448051 or GRMZM2G023840 or GRMZM2G104109 or GRMZM2G116846 or GRMZM2G061230 or GRMZM2G116846 or GRMZM2G103169 or GRMZM2G116846 or GRMZM2G410175 or GRMZM2G116846 or GRMZM2G341934 or GRMZM2G116846 or GRMZM2G150134 or GRMZM2G116846 or GRMZM2G439422 or GRMZM2G116846 or GRMZM2G047456 or GRMZM2G116846 or GRMZM2G116823 or GRMZM2G116846 or GRMZM2G033985 or GRMZM2G116846 or GRMZM2G176085 or GRMZM2G116846 or GRMZM2G177792 or GRMZM2G116846 or GRMZM2G313184 or GRMZM2G116846 or AC197758.3_FG004 or GRMZM2G116846 or AC211164.5_FG004 or GRMZM2G116846 or GRMZM2G085198 or GRMZM2G116846 or GRMZM2G130904 or GRMZM2G116846 or GRMZM2G160327 or GRMZM2G116846 or GRMZM2G448051 or GRMZM2G116846 or GRMZM2G104109 or GRMZM2G061230 or GRMZM2G103169 or GRMZM2G061230 or GRMZM2G410175 or GRMZM2G061230 or GRMZM2G341934 or GRMZM2G061230 or GRMZM2G150134 or GRMZM2G061230 or GRMZM2G439422 or GRMZM2G061230 or GRMZM2G047456 or GRMZM2G061230 or GRMZM2G116823 or GRMZM2G061230 or GRMZM2G033985 or GRMZM2G061230 or GRMZM2G176085 or GRMZM2G061230 or GRMZM2G177792 or GRMZM2G061230 or GRMZM2G313184 or GRMZM2G061230 or AC197758.3_FG004 or GRMZM2G061230 or AC211164.5_FG004 or GRMZM2G061230 or GRMZM2G085198 or GRMZM2G061230 or GRMZM2G130904 or GRMZM2G061230 or GRMZM2G160327 or GRMZM2G061230 or GRMZM2G448051 or GRMZM2G061230 or GRMZM2G104109 or GRMZM2G103169 or GRMZM2G410175 or GRMZM2G103169 or GRMZM2G341934 or GRMZM2G103169 or GRMZM2G150134 or GRMZM2G103169 or GRMZM2G439422 or GRMZM2G103169 or GRMZM2G047456 or GRMZM2G103169 or GRMZM2G116823 or GRMZM2G103169 or GRMZM2G033985 or GRMZM2G103169 or GRMZM2G176085 or GRMZM2G103169 or GRMZM2G177792 or GRMZM2G103169 or GRMZM2G313184 or GRMZM2G103169 or AC197758.3_FG004 or GRMZM2G103169 or AC211164.5_FG004 or GRMZM2G103169 or GRMZM2G085198 or GRMZM2G103169 or GRMZM2G130904 or GRMZM2G103169 or GRMZM2G160327 or GRMZM2G103169 or GRMZM2G448051 or GRMZM2G103169 or GRMZM2G104109 or GRMZM2G410175 or GRMZM2G341934 or GRMZM2G410175 or GRMZM2G150134 or GRMZM2G410175 or GRMZM2G439422 or GRMZM2G410175 or GRMZM2G047456 or GRMZM2G410175 or GRMZM2G116823 or GRMZM2G410175 or GRMZM2G033985 or GRMZM2G410175 or GRMZM2G176085 or GRMZM2G410175 or GRMZM2G177792 or GRMZM2G410175 or GRMZM2G313184 or GRMZM2G410175 or AC197758.3_FG004 or GRMZM2G410175 or AC211164.5_FG004 or GRMZM2G410175 or GRMZM2G085198 or GRMZM2G410175 or GRMZM2G130904 or GRMZM2G410175 or GRMZM2G160327 or GRMZM2G410175 or GRMZM2G448051 or GRMZM2G410175 or GRMZM2G104109 or GRMZM2G341934 or GRMZM2G150134 or GRMZM2G341934 or GRMZM2G439422 or GRMZM2G341934 or GRMZM2G047456 or GRMZM2G341934 or GRMZM2G116823 or GRMZM2G341934 or GRMZM2G033985 or GRMZM2G341934 or GRMZM2G176085 or GRMZM2G341934 or GRMZM2G177792 or GRMZM2G341934 or GRMZM2G313184 or GRMZM2G341934 or AC197758.3_FG004 or GRMZM2G341934 or AC211164.5_FG004 or GRMZM2G341934 or GRMZM2G085198 or GRMZM2G341934 or GRMZM2G130904 or GRMZM2G341934 or GRMZM2G160327 or GRMZM2G341934 or GRMZM2G448051 or GRMZM2G341934 or GRMZM2G104109 or GRMZM2G150134 or GRMZM2G439422 or GRMZM2G150134 or GRMZM2G047456 or GRMZM2G150134 or GRMZM2G116823 or GRMZM2G150134 or GRMZM2G033985 or GRMZM2G150134 or GRMZM2G176085 or GRMZM2G150134 or GRMZM2G177792 or GRMZM2G150134 or GRMZM2G313184 or GRMZM2G150134 or AC197758.3_FG004 or GRMZM2G150134 or AC211164.5_FG004 or GRMZM2G150134 or GRMZM2G085198 or GRMZM2G150134 or GRMZM2G130904 or GRMZM2G150134 or GRMZM2G160327 or GRMZM2G150134 or GRMZM2G448051 or GRMZM2G150134 or GRMZM2G104109 or GRMZM2G439422 or GRMZM2G047456 or GRMZM2G439422 or GRMZM2G116823 or GRMZM2G439422 or GRMZM2G033985 or GRMZM2G439422 or GRMZM2G176085 or GRMZM2G439422 or GRMZM2G177792 or GRMZM2G439422 or GRMZM2G313184 or GRMZM2G439422 or AC197758.3_FG004 or GRMZM2G439422 or AC211164.5_FG004 or GRMZM2G439422 or GRMZM2G085198 or GRMZM2G439422 or GRMZM2G130904 or GRMZM2G439422 or GRMZM2G160327 or GRMZM2G439422 or GRMZM2G448051 or GRMZM2G439422 or GRMZM2G104109 or GRMZM2G047456 or GRMZM2G116823 or GRMZM2G047456 or GRMZM2G033985 or GRMZM2G047456 or GRMZM2G176085 or GRMZM2G047456 or GRMZM2G177792 or GRMZM2G047456 or GRMZM2G313184 or GRMZM2G047456 or AC197758.3_FG004 or GRMZM2G047456 or AC211164.5_FG004 or GRMZM2G047456 or GRMZM2G085198 or GRMZM2G047456 or GRMZM2G130904 or GRMZM2G047456 or GRMZM2G160327 or GRMZM2G047456 or GRMZM2G448051 or GRMZM2G047456 or GRMZM2G104109 or GRMZM2G116823 or GRMZM2G033985 or GRMZM2G116823 or GRMZM2G176085 or GRMZM2G116823 or GRMZM2G177792 or GRMZM2G116823 or GRMZM2G313184 or GRMZM2G116823 or AC197758.3_FG004 or GRMZM2G116823 or AC211164.5_FG004 or GRMZM2G116823 or GRMZM2G085198 or GRMZM2G116823 or GRMZM2G130904 or GRMZM2G116823 or GRMZM2G160327 or GRMZM2G116823 or GRMZM2G448051 or GRMZM2G116823 or GRMZM2G104109 or GRMZM2G033985 or GRMZM2G176085 or GRMZM2G033985 or GRMZM2G177792 or GRMZM2G033985 or GRMZM2G313184 or GRMZM2G033985 or AC197758.3_FG004 or GRMZM2G033985 or AC211164.5_FG004 or GRMZM2G033985 or GRMZM2G085198 or GRMZM2G033985 or GRMZM2G130904 or GRMZM2G033985 or GRMZM2G160327 or GRMZM2G033985 or GRMZM2G448051 or GRMZM2G033985 or GRMZM2G104109 or GRMZM2G176085 or GRMZM2G177792 or GRMZM2G176085 or GRMZM2G313184 or GRMZM2G176085 or AC197758.3_FG004 or GRMZM2G176085 or AC211164.5_FG004 or GRMZM2G176085 or GRMZM2G085198 or GRMZM2G176085 or GRMZM2G130904 or GRMZM2G176085 or GRMZM2G160327 or GRMZM2G176085 or GRMZM2G448051 or GRMZM2G176085 or GRMZM2G104109 or GRMZM2G177792 or GRMZM2G313184 or GRMZM2G177792 or AC197758.3_FG004 or GRMZM2G177792 or AC211164.5_FG004 or GRMZM2G177792 or GRMZM2G085198 or GRMZM2G177792 or GRMZM2G130904 or GRMZM2G177792 or GRMZM2G160327 or GRMZM2G177792 or GRMZM2G448051 or GRMZM2G177792 or GRMZM2G104109 or GRMZM2G313184 or AC197758.3_FG004 or GRMZM2G313184 or AC211164.5_FG004 or GRMZM2G313184 or GRMZM2G085198 or GRMZM2G313184 or GRMZM2G130904 or GRMZM2G313184 or GRMZM2G160327 or GRMZM2G313184 or GRMZM2G448051 or GRMZM2G313184 or GRMZM2G104109 or AC197758.3_FG004 or AC211164.5_FG004 or AC197758.3_FG004 or GRMZM2G085198 or AC197758.3_FG004 or GRMZM2G130904 or AC197758.3_FG004 or GRMZM2G160327 or AC197758.3_FG004 or GRMZM2G448051 or AC197758.3_FG004 or GRMZM2G104109 or AC211164.5_FG004 or GRMZM2G085198 or AC211164.5_FG004 or GRMZM2G130904 or AC211164.5_FG004 or GRMZM2G160327 or AC211164.5_FG004 or GRMZM2G448051 or AC211164.5_FG004 or GRMZM2G104109 or GRMZM2G085198 or GRMZM2G130904 or GRMZM2G085198 or GRMZM2G160327 or GRMZM2G085198 or GRMZM2G448051 or GRMZM2G085198 or GRMZM2G104109 or GRMZM2G130904 or GRMZM2G160327 or GRMZM2G130904 or GRMZM2G448051 or GRMZM2G130904 or GRMZM2G104109 or GRMZM2G160327 or GRMZM2G448051 or GRMZM2G160327 or GRMZM2G104109 or GRMZM2G448051 or GRMZM2G104109

83. rxn04427
   H+ + Oxygen + NADPH + Coniferyl Alcohol => 5-Hydroxyconiferyl Alcohol + NADP + H2O  (compartment x)

84. S-adenosyl-L-methionine:3,4-dihydroxy-trans-cinnamate
   S-Adenosyl-L-Methionine + 5-Hydroxyconiferyl Alcohol => Adenosyl-Homo-Cys + Sinapyl Alcohol  (compartment x)